TCA cycle VIII (Chlamydia) in an organism or community that the file does not name
Subsystem of CC (cumbof/muODE), a genome-scale metabolic model of an organism or community that the file does not name. It holds 18 reactions and 4 genes.

1. L-Aspartate:2-oxoglutarate aminotransferase (rxn00260_c0), EC 2.6.1.1, 2.6.1.57, 2.6.1.27
   2-Oxoglutarate + L-Aspartate <=> L-Glutamate + Oxaloacetate  (cytosol)
   Genes: CP102277_1_1077 or CP102277_1_1324
   KEGG R00355; MetaNetX MNXR96079

2. L-Phenylalanine:2-oxoglutarate aminotransferase (rxn00493_c0), EC 2.6.1.1, 2.6.1.57, 2.6.1.27
   2-Oxoglutarate + L-Phenylalanine <=> L-Glutamate + Phenylpyruvate  (cytosol)
   Genes: CP102277_1_1077 or CP102277_1_1324
   MetaNetX MNXR102631

3. L-Tyrosine:2-oxoglutarate aminotransferase (rxn00527_c0), EC 2.6.1.1, 2.6.1.57, 2.6.1.27
   2-Oxoglutarate + L-Tyrosine <=> L-Glutamate + p-hydroxyphenylpyruvate  (cytosol)
   Genes: CP102277_1_1077 or CP102277_1_1324
   KEGG R00734; MetaNetX MNXR105000

4. L-Cysteine:2-oxoglutarate aminotransferase (rxn00647_c0), EC 2.6.1.1, 2.6.1.57, 2.6.1.27
   2-Oxoglutarate + L-Cysteine <=> L-Glutamate + Mercaptopyruvate  (cytosol)
   Genes: CP102277_1_1077 or CP102277_1_1324
   KEGG R00895, R00896; MetaNetX MNXR96990

5. L-Cysteate:2-oxoglutarate aminotransferase (rxn01757_c0), EC 2.6.1.1, 2.6.1.57, 2.6.1.27
   2-Oxoglutarate + L-Cysteate <=> L-Glutamate + 3-Sulfopyruvate  (cytosol)
   Genes: CP102277_1_1077 or CP102277_1_1324
   KEGG R02433; MetaNetX MNXR95161

6. 3-Sulfino-L-alanine:2-oxoglutarate aminotransferase (rxn01906_c0), EC 2.6.1.1, 2.6.1.57, 2.6.1.27
   2-Oxoglutarate + 3-Sulfinoalanine <=> L-Glutamate + 3-Sulfinopyruvate  (cytosol)
   Genes: CP102277_1_1077 or CP102277_1_1324
   KEGG R02619; MetaNetX MNXR107620

7. L-erythro-4-Hydroxyglutamate:2-oxoglutarate aminotransferase (rxn15507_c0), EC 2.6.1.1, 2.6.1.57, 2.6.1.27
   2-Oxoglutarate + (2S,4R)-2-amino-4-hydroxypentanedioate <=> L-Glutamate + (2R)-2-hydroxy-4-oxopentanedioate  (cytosol)
   Genes: CP102277_1_1077 or CP102277_1_1324

8. (S)-malate hydro-lyase (fumarate-forming) (rxn00799_c0), EC 4.2.1.2
   L-Malate <=> H2O + Fumarate  (cytosol)
   Genes: CP102277_1_1824
   KEGG R01082; MetaNetX MNXR99705

9. fumarate reductase (rxn08527_c0), EC 1.3.5.1
   Fumarate + Menaquinol 8 => Succinate + Menaquinone 8  (cytosol)

10. Succinate:CoA ligase (ADP-forming) (rxn00285_c0), EC 6.2.1.5
   ATP + CoA + Succinate <=> Phosphate + ADP + Succinyl-CoA  (cytosol)
   KEGG R00405; MetaNetX MNXR104635

11. fumarate reductase complex (i.e. FRD, involved in anaerobic respiration, repressed in aerobic respiration) (rxn09272_c0), EC 1.3.5.1
   Succinate + Ubiquinone-8 => Fumarate + Ubiquinol-8  (cytosol)

12. fumarate reductase (rxn08528_c0), EC 1.3.5.1
   Fumarate + 2-Demethylmenaquinol 8 => Succinate + 2-Demethylmenaquinone 8  (cytosol)

13. Succinic dehydrogenase (rxn09417_c0), EC 1.3.5.1
   Succinate + Ubiquinone-6 => Fumarate + Ubiquinol-6  (cytosol)

14. fumarate reductase (rxn10619_c0), EC 1.3.5.1
   Fumarate + Menaquinol6 => Succinate + Menaquinone6  (cytosol)

15. succinate dehydrogenase (menaquinol 7:0 proton) (rxn13706_c0), EC 1.3.5.1
   Fumarate [cytosol] + mql7 [extracellular space] <=> Succinate [cytosol] + Menaquinone 7 [extracellular space]

16. succinate dehydrogenase (methylmenaquinol 7: 0proton) (rxn13707_c0), EC 1.3.5.1
   Fumarate [cytosol] + methymenaquinol 7 [extracellular space] => Succinate [cytosol] + methylmenaquinone 7 [extracellular space]

17. Itaconate:CoA ligase (ADP-forming) (rxn01731_c0), EC 6.2.1.5
   H+ + ATP + CoA + Itaconate <=> Phosphate + ADP + Itaconyl-CoA  (cytosol)
   KEGG R02404; MetaNetX MNXR100884

18. 2-Oxoglutarate dehydrogenase complex (rxn08094_c0), EC 1.8.1.4
   NAD + 2-Oxoglutarate + CoA => CO2 + NADH + Succinyl-CoA  (cytosol)
   Genes: CP102277_1_808
   KEGG R08549; MetaNetX MNXR95655

Genes: CP102277_1_1077, CP102277_1_1324, CP102277_1_1824, CP102277_1_808